Cardiolipin Biosynthesis CL(i-13:0/i-18:0/i-18:0/i-19:0) (SMP0059081, PW060018)

Organism: Homo sapiens
Category: Disease

Reactions and transport:
1. NADH + Dihydroxyacetone phosphate + Hydrogen Ion => NAD + Glycerol 3-phosphate; catalysed by Glycerol-3-phosphate dehydrogenase [NAD(+)], cytoplasmic (GPD1)
2. Isotridecanoyl-CoA + Glycerol 3-phosphate => Coenzyme A + LPA(i-13:0/0:0); catalysed by Glycerol-3-phosphate acyltransferase 1, mitochondrial (GPAM)
3. LPA(i-13:0/0:0) + Isooctadecanoyl-CoA => Coenzyme A + PA(i-13:0/i-18:0); catalysed by 1-acyl-sn-glycerol-3-phosphate acyltransferase epsilon (AGPAT5)
4. Cytidine triphosphate + PA(i-13:0/i-18:0) => CDP-DG(i-13:0/i-18:0) + Pyrophosphate; catalysed by Phosphatidate cytidylyltransferase 2 (CDS2); EC 2.7.7.41
5. CDP-DG(i-13:0/i-18:0) + Glycerol 3-phosphate => Cytidine monophosphate + PGP(i-13:0/i-18:0); catalysed by CDP-diacylglycerol--glycerol-3-phosphate 3-phosphatidyltransferase, mitochondrial (PGS1); EC 2.7.8.5
6. PGP(i-13:0/i-18:0) + Water => PG(i-13:0/i-18:0) + Phosphate; catalysed by Phosphatidylglycerophosphatase and protein-tyrosine phosphatase 1 (PTPMT1)
7. PG(i-13:0/i-18:0) + CDP-DG(i-18:0/i-19:0) => Cytidine monophosphate + CL(i-13:0/i-18:0/i-18:0/i-19:0); catalysed by Cardiolipin synthase (CRLS1)

Linked pathways:
Glycolysis via Dihydroxyacetone phosphate

Proteins:
Phosphatidate cytidylyltransferase 2 (CDS2, O95674); Cardiolipin synthase (CRLS1, Q9UJA2); CDP-diacylglycerol--glycerol-3-phosphate 3-phosphatidyltransferase, mitochondrial (PGS1, Q32NB8); Glycerol-3-phosphate acyltransferase 1, mitochondrial (GPAM, Q9HCL2); Glycerol-3-phosphate dehydrogenase [NAD(+)], cytoplasmic (GPD1, P21695); Phosphatidylglycerophosphatase and protein-tyrosine phosphatase 1 (PTPMT1, Q8WUK0); 1-acyl-sn-glycerol-3-phosphate acyltransferase epsilon (AGPAT5, Q9NUQ2)

Metabolites:
CDP-DG(i-13:0/i-18:0); CDP-DG(i-18:0/i-19:0); CL(i-13:0/i-18:0/i-18:0/i-19:0); Coenzyme A; Cytidine monophosphate; Cytidine triphosphate; Dihydroxyacetone phosphate; Glycerol 3-phosphate; Hydrogen Ion; Isooctadecanoyl-CoA; Isotridecanoyl-CoA; LPA(i-13:0/0:0); NAD; NADH; PA(i-13:0/i-18:0); PG(i-13:0/i-18:0); PGP(i-13:0/i-18:0); Phosphate; Pyrophosphate; Water

Description:
Cardiolipin (CL) is an important component of the inner mitochondrial membrane where it constitutes about 20% of the total lipid composition. It is essential for the optimal function of numerous enzymes that are involved in mitochondrial energy metabolism. (Wikipedia) Cardiolipin biosynthesis occurs mainly in the mitochondria, but there also exists an alternative synthesis route for CDP-diacylglycerol that takes place in the endoplasmic reticulum. This second route may supplement this pathway. All membrane-localized enzymes are coloured dark green in the image. First, dihydroxyacetone phosphate (or glycerone phosphate) from glycolysis is used by the cytosolic enzyme glycerol-3-phosphate dehydrogenase [NAD(+)] to synthesize sn-glycerol 3-phosphate. Second, the mitochondrial outer membrane enzyme glycerol-3-phosphate acyltransferase esterifies an acyl-group to the sn-1 position of sn-glycerol 3-phosphate to form 1-acyl-sn-glycerol 3-phosphate (lysophosphatidic acid or LPA). Third, the enzyme 1-acyl-sn-glycerol-3-phosphate acyltransferase converts LPA into phosphatidic acid (PA or 1,2-diacyl-sn-glycerol 3-phosphate) by esterifying an acyl-group to the sn-2 position of the glycerol backbone. PA is then transferred to the inner mitochondrial membrane to continue cardiolipin synthesis. Fourth, magnesium-dependent phosphatidate cytidylyltransferase catalyzes the conversion of PA into CDP-diacylglycerol. Fifth, CDP-diacylglycerol--glycerol-3-phosphate 3-phosphatidyltransferase synthesizes phosphatidylglycerophosphate (PGP). Sixth, phosphatidylglycerophosphatase and protein-tyrosine phosphatase dephosphorylates PGP to form phosphatidylglycerol (PG). Last, cardiolipin synthase catalyzes the synthesis of cardiolipin by transferring a phosphatidyl group from a second CDP-diacylglycerol to PG. It requires a divalent metal cation cofactor. Newly synthesized cardiolipins undergo remodeling, a process carried out by the enzyme tafazzin. A mutated tafazzin gene disrupts this post-synthetic remodeling and causes Barth syndrome (BTHS), an X-linked human disease (PMID: 16973164). BTHS patients seem to lack acyl specificity and consequently, many potential cardiolipin species can exist (PMID: 16226238).

References:
PMID 16678169, PMID 21173190, PMID 22409430, PMID 18238778, PMID 16460752, PMID 24549054, PMID 7772607, PMID 14702039, PMID 17974005